One subsystem of AGORA2 Acinetobacter baumannii WC A 92, a genome-scale metabolic model of Acinetobacter baumannii WC A 92, version 2.01: 4 reactions and 8 genes.

1. Malonate decarboxylase, EC 4.1.1.89
   Malonate + H+ => Acetate + CO2  (cytosol)
   Genes: unknown gene and ACINWCA92_RS07790 and ACINWCA92_RS07800 and unknown gene and ACINWCA92_RS07785 and ACINWCA92_RS07780 and unknown gene

2. NADPH protein-disulfide oxidoreductase
   NADP+ + Protein dithiol <=> H+ + NADPH + Protein disulfide  (cytosol)
   Genes: ACINWCA92_RS18300

3. Tricarballylate oxidase
   Ubiquinone-8 + Tricarballylate => cis-Aconitate + Ubiquinol-8  (cytosol)
   Genes: ACINWCA92_RS05205 and ACINWCA92_RS05200

4. Peptide-methionine thioredoxin-disulfide S-oxidoreductase
   H2O + Peptide-L-methionine + Oxidized thioredoxin <=> Peptide-L-methionine (R)-S-oxide + Reduced thioredoxin  (cytosol)
   Genes: ACINWCA92_RS11495

Subsystem: Others